Path2Models BMID000000141867: Benzoxazinoid biosynthesis
Organism: Bacillus amyloliquefaciens (strain ATCC 23350 / DSM 7 / BCRC 11601 / NBRC 15535 / NRRL B-14393)
1 reaction and 1 gene.
The model assigns no subsystems; reactions are grouped by the KEGG pathway of their KEGG reaction, so a group may be only a fragment of its pathway. Arrows are two-way because the pipeline did not curate directions.

reaction | equation | compartment | EC | gene rule | PMID
(1S,2R)-1-C-(indol-3-yl)glycerol 3-phosphate D-glyceraldehyde-3-phosphate-lyase | indole + D-glyceraldehyde 3-phosphate <-> (1S,2R)-1-C-(indol-3-yl)glycerol 3-phosphate(2-) | intracellular | 4.1.2.8, 4.2.1.20 | BAMF_2164 | -